Glycolysis / Gluconeogenesis in an organism or community that the file does not name
Subsystem of SRR9274614.asm1 (Gibbons-Lab/2021_microbiome_course_data), a genome-scale metabolic model of an organism or community that the file does not name. It holds 25 reactions and 28 genes.
The model file names no subsystems; reactions are grouped by the subsystem or pathway that their identifiers have in BiGG, VMH, KEGG or MetaCyc, so a group may be only a fragment of its pathway.

- Ethanol + NADP+ <=> Acetaldehyde + H+ + NADPH in the cytosol. Alcohol dehydrogenase (ethanol, NADP) (EC 1.1.1.1, 1.1.1.184, 1.1.1.2, 1.1.1.21, 1.1.1.71), encoded by k141_133_537 or k141_29_20 or k141_37_8. KEGG R00746; MetaNetX MNXR95726.
- D-Glycerate 2-phosphate <=> H2O + Phosphoenolpyruvate in the cytosol. Enolase (EC 4.2.1.11), encoded by k141_111_225. Rhea 10164, 10165; KEGG R00658; MetaNetX MNXR97932.
- ADP + H+ + Phosphoenolpyruvate => ATP + Pyruvate in the cytosol. Pyruvate kinase (EC 2.7.1.40), encoded by k141_111_192. Rhea 18157, 18158; KEGG R00200; MetaNetX MNXR103371.
- L-Lactate + NAD+ <=> H+ + NADH + Pyruvate in the cytosol. L-lactate dehydrogenase (EC 1.1.1.27), encoded by k141_42_127. Rhea 23444, 23445; KEGG R00703; MetaNetX MNXR101040.
- CoA + NAD+ + Pyruvate => Acetyl-CoA + CO2 + NADH in the cytosol. Pyruvate dehydrogenase (EC 1.2.1.51, 1.2.4.1, 1.8.1.4, 2.3.1.12), encoded by k141_90_14. Rhea 28042, 28043; KEGG R00209; MetaNetX MNXR102425.
- ATP + H2O + Pyruvate => AMP + 2 H+ + Phosphoenolpyruvate + Phosphate in the cytosol. Phosphoenolpyruvate synthase (EC 2.7.9.2), encoded by k141_133_179. Rhea 11364, 11365; KEGG R00199; MetaNetX MNXR103140.
- D-Fructose 1,6-bisphosphate <=> Dihydroxyacetone phosphate + Glyceraldehyde 3-phosphate in the cytosol. Fructose-bisphosphate aldolase (EC 4.1.2.13), encoded by k141_133_73. Rhea 14729, 14730; KEGG R01068; MetaNetX MNXR99459.
- Dihydroxyacetone phosphate <=> Glyceraldehyde 3-phosphate in the cytosol. Triose-phosphate isomerase (EC 5.3.1.1), encoded by k141_29_42 or k141_29_43. Rhea 18585, 18586; KEGG R01015; MetaNetX MNXR104918.
- Glyceraldehyde 3-phosphate + NAD+ + Phosphate <=> 3-Phospho-D-glyceroyl phosphate + H+ + NADH in the cytosol. Glyceraldehyde-3-phosphate dehydrogenase (EC 1.2.1.12, 1.2.1.59), encoded by k141_42_90. Rhea 10300, 10301; KEGG R01061; MetaNetX MNXR100040.
- 3-Phospho-D-glyceroyl phosphate + H+ + NADPH => Glyceraldehyde 3-phosphate + NADP+ + Phosphate in the cytosol. Glyceraldehyde-3-phosphate dehydrogenase (NAD(P)+) (phosphorylating) (EC 1.2.1.13, 1.2.1.59), encoded by k141_42_90. Rhea 10296, 10297; KEGG R01063; MetaNetX MNXR100041.
- 3-Phospho-D-glycerate + ATP <=> 3-Phospho-D-glyceroyl phosphate + ADP in the cytosol. Phosphoglycerate kinase (EC 2.7.2.3), encoded by k141_29_42. Rhea 14801, 14802; KEGG R01512; MetaNetX MNXR102538.
- D-Fructose 1,6-bisphosphate + H2O => D-Fructose 6-phosphate + Phosphate in the cytosol. Fructose-bisphosphatase (EC 3.1.3.11), encoded by k141_39_35 or k141_73_20. Rhea 11064, 11065; MetaNetX MNXR99465.
- Beta D glucose 6 phosphate <=> D-Fructose 6-phosphate in the cytosol. Glucose 6 phosphate isomerase (EC 5.3.1.9), encoded by k141_133_250. KEGG R03321; MetaNetX MNXR99910.
- D-Glucose 6-phosphate <=> D-Fructose 6-phosphate in the cytosol. Glucose-6-phosphate isomerase (EC 5.3.1.9), encoded by k141_133_250. MetaNetX MNXR102535.
- Alpha-D-glucose 6 phosphate <=> D-Fructose 6-phosphate in the cytosol. Glucose-6-phosphateisomerase,glycosome, encoded by k141_133_250.
- D-Glucose 1-phosphate + H2O => D-Glucose + Phosphate in the cytosol. Glucose-1-phosphatase (EC 3.1.3.10), encoded by k141_39_35 or k141_90_45. Rhea 19933, 19934; KEGG R00304; MetaNetX MNXR99844.
- ATP + D-Glucose => ADP + D-Glucose 6-phosphate + H+ in the cytosol. Hexokinase (D-glucose:ATP) (EC 2.7.1.1, 2.7.1.2), encoded by k141_133_333 or k141_42_106 or k141_50_7 or k141_90_1. Rhea 17825, 17826; KEGG R00299; MetaNetX MNXR100612.
- D-Glucose 6-phosphate + H2O => D-Glucose + Phosphate in the cytosol. Glucose-6-phosphate phosphatase (EC 3.1.3.58, 3.1.3.9), encoded by k141_133_477 or k141_90_1 or k141_90_45. Rhea 16689, 16690; KEGG R00303; MetaNetX MNXR99912.
- D-Glucose 1-phosphate + H2O => D-Glucose + Phosphate in the periplasm. Glucose-1-phosphatase (EC 3.1.3.10), encoded by k141_113_32. Rhea 19933, 19934; KEGG R00304; MetaNetX MNXR99844.
- Dihydrolipolprotein H2S2X + NAD+ => H+ + Lipoylprotein S2X + NADH in the cytosol. Glycine-cleavage complex (EC 1.8.1.4), encoded by k141_41_14 or k141_90_14. KEGG R03815; MetaNetX MNXR100069.
- ATP + D-Glucose 1-phosphate + H+ => ADPglucose + Diphosphate in the cytosol. Glucose-1-phosphate adenylyltransferase (EC 2.7.7.27), encoded by k141_111_100. Rhea 12120, 12121; KEGG R00948; MetaNetX MNXR100243.
- ATP + Alpha D-glucose => ADP + Alpha-D-glucose 6 phosphate + H+ in the cytosol. Glucokinase/hexokinase (glc-A), encoded by k141_133_333.
- D-Glycerate 2-phosphate <=> 3-Phospho-D-glycerate in the cytosol. Phosphoglycerate mutase (EC 5.4.2.1, 5.4.2.11, 5.4.2.12), encoded by k141_111_119 or k141_133_396. Rhea 15901, 15902; KEGG R01518; MetaNetX MNXR102547.
- Glycogen C6H10O5 => Branching glycogen in the cytosol. 1,4-alpha-glucan branching enzyme (glycogen -> bglycogen) (EC 2.4.1.18), encoded by k141_111_203. MetaNetX MNXR100155.
- Branching glycogen => Glycogen C6H10O5 in the cytosol. Glycogen debranching enzyme (bglycogen -> glycogen) (EC 2.4.1.18), encoded by k141_111_187. MetaNetX MNXR100155.

Genes: k141_133_537, k141_29_20, k141_37_8, k141_111_225, k141_133_73, k141_39_35, k141_73_20, k141_90_45, k141_113_32, k141_133_250, k141_133_477, k141_90_1, k141_42_90, k141_41_14, k141_90_14, k141_111_203, k141_111_187, k141_111_100, k141_133_333, k141_42_106, k141_50_7, k141_42_127, k141_29_42, k141_111_119, k141_133_396, k141_133_179, k141_111_192, k141_29_43